One subsystem of KBase model GCF_000022525.1, a genome-scale metabolic model of Neorickettsia risticii str. Illinois: 20 reactions and 8 genes.
The model file names no subsystems; reactions are grouped by the subsystem or pathway that their identifiers have in BiGG, VMH, KEGG or MetaCyc, so a group may be only a fragment of its pathway.

reaction | equation | compartment | EC | gene rule | PMID
Uroporphyrinogen I carboxy-lyase | 4 H+ + UroporphyrinogenI <-> 4 CO2 + CoproporphyrinogenI | cytosol | 4.1.1.37 | NRI_RS04030 | -
L-Glutamate:tRNA(Glu) ligase (AMP-forming) | ATP + L-Glutamate + tRNA-Glu -> PPi + AMP + H+ + L-Glutamyl-tRNA-Glu | cytosol | 6.1.1.17, 6.1.1.24 | NRI_RS03080 | -
5-aminolevulinate hydro-lyase (adding 5-aminolevulinate and cyclizing; porphobilinogen-forming) | 2 5-Aminolevulinate -> 2 H2O + H+ + Porphobilinogen | cytosol | 4.2.1.24 | NRI_RS01645 | -
porphobilinogen:(4-[2-carboxyethyl]-3-[carboxymethyl]pyrrol-2-yl)methyltransferase (hydrolysing) | H2O + 4 Porphobilinogen -> 4 NH3 + Hydroxymethylbilane | cytosol | 2.5.1.61, 4.3.1.8 | NRI_RS01610 | -
Hydroxymethylbilane hydro-lyase(cyclizing) | Hydroxymethylbilane <-> H2O + UroporphyrinogenIII | cytosol | 4.2.1.75 | NRI_RS01820 | -
Uroporphyrinogen-III carboxy-lyase | 4 H+ + UroporphyrinogenIII <-> 4 CO2 + CoproporphyrinogenIII | cytosol | 4.1.1.37 | NRI_RS04030 | -
Coproporphyrinogen:oxygen oxidoreductase(decarboxylating) | O2 + 2 H+ + CoproporphyrinogenIII <-> 2 H2O + 2 CO2 + ProtoporphyrinogenIX | cytosol | 1.3.3.3 | NRI_RS01870 | -
Protoporphyrinogen-IX:oxygen oxidoreductase | 3 O2 + 2 ProtoporphyrinogenIX -> 6 H2O + 2 Protoporphyrin | cytosol | 1.3.3.4 | - | -
protoheme ferro-lyase (protoporphyrin-forming) | Protoporphyrin + Fe2+ <-> Heme + 2 H+ | cytosol | 4.99.1.1 | NRI_RS03285 | -
protoheme IX farnesyltransferase | H2O + Heme + Farnesyldiphosphate <-> PPi + H+ + hemeO | cytosol | 2.5.1.- | NRI_RS02590 | -
S-Adenosyl-L-methionine:uroporphyrin-III C-methyltransferase | 2 S-Adenosyl-L-methionine + UroporphyrinogenIII -> 2 S-Adenosyl-homocysteine + H+ + Precorrin 2 | cytosol | 2.1.1.107 | - | -
S-Adenosyl-L-methionine:uroporphyrin-III C-methyltransferase | NAD + Precorrin 2 -> NADH + 2 H+ + Sirohydrochlorin | cytosol | 1.3.1.76 | - | -
S-Adenosyl-L-methionine:uroporphyrin-III C-methyltransferase | Sirohydrochlorin + Fe2+ -> 2 H+ + Siroheme | cytosol | 4.99.1.4 | - | -
Nicotinate-nucleotide:dimethylbenzimidazole phospho-D-ribosyltransferase | Nicotinate ribonucleotide + Dimethylbenzimidazole -> H+ + Niacin + alpha-Ribazole 5'-phosphate | cytosol | 2.4.2.21 | - | -
alpha-ribazole 5-phosphate phosphatase | H2O + alpha-Ribazole 5'-phosphate -> Phosphate + alpha-Ribazole | cytosol | 3.1.3.73 | - | -
Adenosylcobalamin 5'-phosphate synthase | alpha-Ribazole + Adenosylcobinamide-GDP -> H+ + GMP + Calomide | cytosol | 2.7.8.26 | - | -
Fe(II):oxygen oxidoreductase | 2 H2O + 4 fe3 -> O2 + 4 H+ + 4 Fe2+ | cytosol | 1.16.3.1 | - | -
ATP:cobinamide Cobeta-adenosyltransferase | ATP + H+ + Cobinamide -> Triphosphate + Adenosyl cobinamide | cytosol | 2.5.1.17 | - | -
Adenosyl cobinamide kinase | ATP + Adenosyl cobinamide -> ADP + H+ + Adenosyl cobinamide phosphate | cytosol | 2.7.1.156 | - | -
Adenosyl cobinamide phosphate guanyltransferase | GTP + Adenosyl cobinamide phosphate -> PPi + H+ + Adenosylcobinamide-GDP | cytosol | 2.7.7.62 | - | -

Genes: NRI_RS04030, NRI_RS01610, NRI_RS01820, NRI_RS03080, NRI_RS01645, NRI_RS02590, NRI_RS01870, NRI_RS03285

Subsystem: Porphyrin and chlorophyll metabolism